Lactobacillus gasseri SV-16A-US (Tjmoutinho/Lactobacillus): Galactose metabolism
Organism: Lactobacillus gasseri
17 reactions and 19 genes.
The model file names no subsystems; reactions are grouped by the subsystem or pathway that their identifiers have in BiGG, VMH, KEGG or MetaCyc, so a group may be only a fragment of its pathway.

1. D-Galactonate hydro-lyase, EC 4.2.1.6
   D-Galactonate -> H2O + 2-Dehydro-3-deoxy-D-galactonate  (cytosol)
   Genes: 575604_._3_._peg_._385 or 575604_._3_._peg_._385

2. UDPglucose 4-epimerase, EC 5.1.3.2
   UDP-glucose <-> UDP-galactose  (cytosol)
   Genes: 575604_._3_._peg_._1077 or 575604_._3_._peg_._1955 or 575604_._3_._peg_._827

3. UDP-D-galactopyranose furanomutase, EC 5.4.99.9
   UDP-galactose <-> UDP-D-galacto-1,4-furanose  (cytosol)
   Genes: 575604_._3_._peg_._586

4. UTP:alpha-D-galactose-1-phosphate uridylyltransferase, EC 2.7.7.10
   UTP + D-Galactose 1-phosphate <-> PPi + UDP-galactose  (cytosol)
   Genes: 575604_._3_._peg_._1675 or 575604_._3_._peg_._824

5. a-galactosidase (stachyose), EC 3.2.1.22
   H2O + Stachyose -> Galactose + Melitose  (cytosol)
   Genes: 575604_._3_._peg_._1294

6. melibiose galactohydrolase, EC 3.2.1.22
   H2O + Melibiose <-> D-Glucose + Galactose  (cytosol)
   Genes: 575604_._3_._peg_._1294

7. ATP:D-galactose 1-phosphotransferase, EC 2.7.1.6
   ATP + Galactose <-> ADP + H+ + D-Galactose 1-phosphate  (cytosol)
   Genes: 575604_._3_._peg_._825

8. Raffinose galactohydrolase, EC 3.2.1.22
   H2O + Melitose -> Sucrose + Galactose  (cytosol)
   Genes: 575604_._3_._peg_._1294

9. sucrose glucohydrolase, EC 3.2.1.10, 3.2.1.20, 3.2.1.48
   H2O + Sucrose -> D-Glucose + D-Fructose  (cytosol)
   Genes: 575604_._3_._peg_._1337

10. Lactose 6-phosphate 6-phosphogalactohydrolase, EC 3.2.1.85
   H2O + Lactose-6-phosphate -> beta-D-Glucose + 6-Phospho-D-galactose  (cytosol)
   Genes: 575604_._3_._peg_._48

11. D-Galactose 6-phosphate ketol-isomerase, EC 5.3.1.26
   6-Phospho-D-galactose <-> D-Tagatose 6-phosphate  (cytosol)
   Genes: 575604_._3_._peg_._38 or 575604_._3_._peg_._39

12. UTP:D-Tagatose 6-phosphate 1-phosphotransferase, EC 2.7.1.11
   UTP + D-Tagatose 6-phosphate <-> UDP + H+ + D-Tagatose 1,6-biphosphate  (cytosol)
   Genes: 575604_._3_._peg_._1591 or 575604_._3_._peg_._1592

13. CTP:D-Tagatose 6-phosphate 1-phosphotransferase, EC 2.7.1.11
   CTP + D-Tagatose 6-phosphate <-> H+ + CDP + D-Tagatose 1,6-biphosphate  (cytosol)
   Genes: 575604_._3_._peg_._1591 or 575604_._3_._peg_._1592

14. ATP:D-tagatose-6-phosphate 1-phosphotransferase, EC 2.7.1.11, 2.7.1.144, 2.7.1.56
   ATP + D-Tagatose 6-phosphate <-> ADP + H+ + D-Tagatose 1,6-biphosphate  (cytosol)
   Genes: (575604_._3_._peg_._1402 and 575604_._3_._peg_._1719) or 575604_._3_._peg_._317 or (575604_._3_._peg_._1591 or 575604_._3_._peg_._1592) or 575604_._3_._peg_._825

15. ITP:D-Tagatose 6-phosphate 1-phosphotransferase, EC 2.7.1.11
   ITP + D-Tagatose 6-phosphate <-> H+ + IDP + D-Tagatose 1,6-biphosphate  (cytosol)
   Genes: 575604_._3_._peg_._1591 or 575604_._3_._peg_._1592

16. D-tagatose 1,6-bisphosphate D-glyceraldehyde-3-phosphate-lyase (glycerone-phosphate-forming), EC 4.1.2.40
   D-Tagatose 1,6-biphosphate <-> Glycerone-phosphate + Glyceraldehyde3-phosphate  (cytosol)
   Genes: 575604_._3_._peg_._1405

17. rxn03838, EC 3.2.1.22
   H2O + Manninotriose -> Galactose + Melibiose  (cytosol)
   Genes: 575604_._3_._peg_._1294